Path2Models BMID000000141234: Purine metabolism
Organism: Thermoanaerobacter tengcongensis (strain DSM 15242 / JCM 11007 / NBRC 100824 / MB4)
84 reactions and 56 genes.
The model assigns no subsystems; reactions are grouped by the KEGG pathway of their KEGG reaction, so a group may be only a fragment of its pathway. Arrows are two-way because the pipeline did not curate directions.

1. ATP:pyruvate 2-O-phosphotransferase (MNXR4545_i), EC 2.7.1.40
   pyruvate + ATP <-> H(+) + ADP + phosphoenolpyruvate  (intracellular)
   Genes: TTE1815 or TTE0747

2. GTP:pyruvate 2-O-phosphotransferase (MNXR59149_i), EC 2.7.1.40
   H(+) + pyruvate + GTP <-> H(+) + GDP(2-) + phosphoenolpyruvate  (intracellular)
   Genes: TTE1815 or TTE0747

3. 2'-Deoxyguanosine 5'-diphosphate:oxidized-thioredoxin 2'-oxidoreductase (MNXR55888_i), EC 1.17.4.1
   thioredoxin + GDP(2-) <-> thioredoxin disulfide + H2O + dGDP  (intracellular)
   Genes: TTE2336 or MetaCyc_GJEB_4208_MONOMER

4. ATP:dGMP phosphotransferase (MNXR55214_i), EC 2.7.4.12, 2.7.4.8
   dGDP + ADP <-> ATP + dGMP(2-)  (intracellular)
   Genes: TTE1511

5. 2'-Deoxyguanosine 5'-monophosphate phosphohydrolase (MNXR3881_i), EC 3.1.3.2, 3.1.3.31, 3.1.3.5, 3.1.3.6, 3.6.1.11
   H2O + dGMP(2-) <-> 2'-deoxyguanosine + phosphate  (intracellular)
   Genes: TTE0343 or TTE1338

6. Deoxyguanosine:orthophosphate ribosyltransferase (MNXR4525_i), EC 2.4.2.1, 2.4.2.4
   guanine + 2-deoxy-alpha-D-ribose 1-phosphate(2-) <-> 2'-deoxyguanosine + phosphate  (intracellular)
   Genes: TTE1752

7. dGTP triphosphohydrolase (MNXR3905_i), EC 3.1.5.1
   H2O + dGTP(3-) <-> H(+) + triphosphate(4-) + 2'-deoxyguanosine  (intracellular)
   Genes: TTE1757

8. ATP:deoxyguanosine 5'-phosphotransferase (MNXR1527_i), EC 2.7.1.113, 2.7.1.74
   H(+) + dGMP(2-) + ADP <-> ATP + 2'-deoxyguanosine  (intracellular)
   Genes: TTE0343 or TTE1338

9. 2'-Deoxyguanosine 5'-triphosphate diphosphohydrolase (MNXR3894_i), EC 3.5.4.25, 3.6.1.-, 3.6.1.19, 3.6.1.23, 3.6.1.55, 3.6.1.56
   H2O + dGTP(3-) <-> H(+) + diphosphate(3-) + dGMP(2-)  (intracellular)
   Genes: TTE0620

10. 5-phosphoribosylamine:diphosphate phospho-alpha-D-ribosyltransferase (glutamate-amidating) (MNXR55597_i), EC 2.4.2.14
   H2O + L-glutamine zwitterion + 5-phosphoribosyl diphosphate <-> diphosphate(3-) + 5-phosphonato-D-ribosylaminium(1-) + L-glutamate  (intracellular)
   Genes: TTE0812

11. Xanthosine-5'-phosphate:L-glutamine amido-ligase (AMP-forming) (MNXR32727_i), EC 6.3.4.1, 6.3.5.2
   H2O + 5'-xanthylate(2-) + ATP + L-glutamine zwitterion <-> 2 H(+) + diphosphate(3-) + GMP(3-) + AMP + L-glutamate  (intracellular)
   Genes: TTE0583

12. 5'-Phosphoribosylformylglycinamide:L-glutamine amido-ligase (ADP-forming) (MNXR55855_i), EC 6.3.5.3
   H2O + ATP + L-glutamine zwitterion + N(2)-formyl-N(1)-(5-phospho-D-ribosyl)glycinamide(2-) <-> H(+) + 2-(Formamido)-N1-(5-prime-phosphoribosyl)acetamidine + ADP + L-glutamate + phosphate  (intracellular)
   Genes: TTE0809 or TTE0810 or TTE0811

13. 2-(Formamido)-N1-(5-phosphoribosyl)acetamidine cyclo-ligase (ADP-forming) (MNXR55853_i), EC 6.3.3.1
   H(+) + ATP + 2-(Formamido)-N1-(5-prime-phosphoribosyl)acetamidine <-> H(+) + 5-amino-1-(5-phosphonato-D-ribosyl)imidazol-3-ium + ADP + phosphate  (intracellular)
   Genes: TTE0590

14. Xanthosine-5'-phosphate:ammonia ligase (AMP-forming) (MNXR2788_i), EC 6.3.4.1, 6.3.5.2
   2 H(+) + diphosphate(3-) + GMP(3-) + AMP <-> NH4(+) + 5'-xanthylate(2-) + ATP  (intracellular)
   Genes: TTE0583

15. ATP:carbamate phosphotransferase (MNXR1064_i), EC 2.7.2.2
   2 H(+) + carbamoyl phosphate(2-) + ADP <-> CO(2) + NH4(+) + ATP  (intracellular)
   Genes: TTE0533

16. R04732 (MNXR56368_i), EC 4.1.1.-
   H(+) + CO(2) + 4-aminoimidazole <-> H(+) + 5-Amino-4-imidazole carboxylate  (intracellular)

17. R04857 (MNXR56136_i), EC 3.5.3.-
   H(+) + H(+) + H2O + 4-ureido-5-imidazole carboxylate <-> CO(2) + NH4(+) + 5-Amino-4-imidazole carboxylate  (intracellular)

18. Guanine aminohydrolase (MNXR2844_i), EC 3.5.4.3
   H(+) + H2O + guanine <-> NH4(+) + 9H-xanthine  (intracellular)

19. Xanthosine:orthophosphate ribosyltransferase (MNXR4528_i), EC 2.4.2.-, 2.4.2.1
   9H-xanthine + alpha-D-ribose 1-phosphate(2-) <-> xanthosine + phosphate  (intracellular)
   Genes: TTE1752

20. Xanthosine 5'-phosphate phosphohydrolase (MNXR3872_i), EC 3.1.3.5
   H2O + 5'-xanthylate(2-) <-> xanthosine + phosphate  (intracellular)
   Genes: TTE0343 or TTE1338

21. XMP:pyrophosphate phosphoribosyltransferase (MNXR56050_i), EC 2.4.2.22, 2.4.2.8
   9H-xanthine + 5-phosphoribosyl diphosphate <-> diphosphate(3-) + 5'-xanthylate(2-)  (intracellular)
   Genes: TTE2394

22. ATP:polynucleotide adenylyltransferase (MNXR59150_i), EC 2.7.7.19, 2.7.7.48, 2.7.7.6
   ATP + A 3'-phosphopolynucleotide <-> diphosphate(3-) + A 3'-phosphopolynucleotide  (intracellular)
   Genes: TTE1510 or TTE2263 or TTE2300 or TTE2301

23. polyribonucleotide:phosphate adenylyltransferase (MNXR59152_i), EC 2.7.7.8
   A 3'-phosphopolynucleotide + phosphate <-> A 3'-phosphopolynucleotide + ADP  (intracellular)
   Genes: TTE1387

24. polyribonucleotide:phosphate guanylyltransferase (MNXR59154_i), EC 2.7.7.8
   A 3'-phosphopolynucleotide + phosphate <-> GDP(2-) + A 3'-phosphopolynucleotide  (intracellular)
   Genes: TTE1387

25. GTP:RNA guanylyltransferase (DNA-directed) (MNXR59156_i), EC 2.7.7.48, 2.7.7.6
   A 3'-phosphopolynucleotide + GTP <-> diphosphate(3-) + A 3'-phosphopolynucleotide  (intracellular)
   Genes: TTE1510 or TTE2263 or TTE2300 or TTE2301

26. Deoxyadenosine 5'-triphosphate:DNA deoxynucleotidyltransferase (DNA-directed) (MNXR14582_i), EC 2.7.7.7
   diphosphate(3-) + DNA <-> dATP + DNA  (intracellular)
   Genes: TTE0002 or TTE0039 or TTE0097 or TTE0874 or TTE0942 or TTE1398 or TTE1818

27. 2'-Deoxyadenosine 5'-triphosphate:oxydized-thioredoxin 2'-oxidoreductase (MNXR4645_i), EC 1.17.4.2
   thioredoxin + ATP <-> thioredoxin disulfide + H2O + dATP  (intracellular)
   Genes: TTE1850

28. ATP:dADP phosphotransferase (MNXR55765_i), EC 2.7.4.6
   ATP + dADP <-> dATP + ADP  (intracellular)
   Genes: TTE0747 or TTE1815 or MetaCyc_GJEB_1357_MONOMER

29. dATP:pyruvate 2-O-phosphotransferase (MNXR59224_i), EC 2.7.1.40
   pyruvate + dATP <-> H(+) + dADP + phosphoenolpyruvate  (intracellular)
   Genes: TTE1815 or TTE0747

30. 2'-Deoxyadenosine 5'-diphosphate:oxidized-thioredoxin 2'-oxidoreductase (MNXR55886_i), EC 1.17.4.1
   thioredoxin + ADP <-> thioredoxin disulfide + H2O + dADP  (intracellular)
   Genes: TTE2336 or MetaCyc_GJEB_4208_MONOMER

31. ATP:dAMP phosphotransferase (MNXR55198_i), EC 2.7.4.11, 2.7.4.3
   dADP + ADP <-> ATP + dAMP  (intracellular)
   Genes: TTE2271

32. 2'-Deoxyadenosine 5'-monophosphate phosphohydrolase (MNXR3879_i), EC 3.1.3.5
   H2O + dAMP <-> 2'-deoxyadenosine + phosphate  (intracellular)
   Genes: TTE0343 or TTE1338

33. Deoxyadenosine:orthophosphate ribosyltransferase (MNXR4523_i), EC 2.4.2.1, 2.4.2.4
   adenine + 2-deoxy-alpha-D-ribose 1-phosphate(2-) <-> 2'-deoxyadenosine + phosphate  (intracellular)
   Genes: TTE1752

34. ATP:deoxyadenosine 5'-phosphotransferase (MNXR1405_i), EC 2.7.1.74, 2.7.1.76
   H(+) + dAMP + ADP <-> ATP + 2'-deoxyadenosine  (intracellular)
   Genes: TTE0343 or TTE1338

35. 2'-Deoxyguanosine 5'-triphosphate:oxydized-thioredoxin 2'-oxidoreductase (MNXR4647_i), EC 1.17.4.2
   thioredoxin + GTP <-> thioredoxin disulfide + H2O + dGTP(3-)  (intracellular)
   Genes: TTE1850

36. ATP:dGDP phosphotransferase (MNXR55762_i), EC 2.7.4.6
   H(+) + ATP + dGDP <-> dGTP(3-) + ADP  (intracellular)
   Genes: TTE0747 or TTE1815 or MetaCyc_GJEB_1357_MONOMER

37. Deoxyguanosine 5'-triphosphate:DNA deoxynucleotidyltransferase (DNA-directed) (MNXR14583_i), EC 2.7.7.7
   diphosphate(3-) + DNA <-> dGTP(3-) + DNA  (intracellular)
   Genes: TTE0002 or TTE0039 or TTE0097 or TTE0874 or TTE0942 or TTE1398 or TTE1818

38. dGTP:pyruvate 2-O-phosphotransferase (MNXR59293_i), EC 2.7.1.40
   pyruvate + dGTP(3-) <-> H(+) + dGDP + phosphoenolpyruvate  (intracellular)
   Genes: TTE1815 or TTE0747

39. AMP:diphosphate phospho-D-ribosyltransferase (MNXR54984_i), EC 2.4.2.7, 2.4.2.8
   adenine + 5-phosphoribosyl diphosphate <-> diphosphate(3-) + AMP  (intracellular)
   Genes: TTE1194 or MetaCyc_GJEB_2160_MONOMER

40. IMP:diphosphate phospho-D-ribosyltransferase (MNXR55640_i), EC 2.4.2.8
   hypoxanthine + 5-phosphoribosyl diphosphate <-> diphosphate(3-) + IMP(2-)  (intracellular)
   Genes: TTE2394

41. IMP:L-aspartate ligase (GDP-forming) (MNXR54990_i), EC 6.3.4.4
   H(+) + IMP(2-) + L-aspartate(1-) + GTP <-> 2 H(+) + GDP(2-) + N(6)-(1,2-dicarboxylatoethyl)-AMP(4-) + phosphate  (intracellular)
   Genes: TTE2696

42. N6-(1,2-dicarboxyethyl)AMP AMP-lyase (fumarate-forming) (MNXR514_i), EC 4.3.2.2
   AMP + fumarate(2-) <-> N(6)-(1,2-dicarboxylatoethyl)-AMP(4-)  (intracellular)
   Genes: TTE1367

43. ATP:GMP phosphotransferase (MNXR55568_i), EC 2.7.4.8
   H(+) + GMP(3-) + ATP <-> GDP(2-) + ADP  (intracellular)
   Genes: TTE1511

44. ATP:GDP phosphotransferase (MNXR55757_i), EC 2.7.4.6, 2.7.4.8
   H(+) + GTP + ADP <-> ATP + GDP(2-)  (intracellular)
   Genes: TTE0747 or TTE1815 or MetaCyc_GJEB_1357_MONOMER

45. GTP phosphohydrolase (MNXR55786_i), EC 3.6.1.15, 3.6.1.3, 3.6.1.5, 3.6.5.-, 3.6.5.1, 3.6.5.2, 3.6.5.3, 3.6.5.4, 3.6.5.5, 3.6.5.6, 3.6.5.n1
   H(+) + H2O + GTP <-> H(+) + GDP(2-) + phosphate  (intracellular)
   Genes: MetaCyc_GJEB_1475_MONOMER or MetaCyc_GJEB_2714_MONOMER

46. Inosine 5'-monophosphate phosphohydrolase (MNXR3873_i), EC 3.1.3.1, 3.1.3.31, 3.1.3.5
   inosine + phosphate <-> IMP(2-) + H2O  (intracellular)
   Genes: TTE0343 or TTE1338

47. IMP:NAD+ oxidoreductase (MNXR3100_i), EC 1.1.1.205
   H(+) + NADH(2-) + 5'-xanthylate(2-) <-> IMP(2-) + H2O + NAD(+)  (intracellular)
   Genes: TTE0582

48. Inosine 5'-triphosphate pyrophosphohydrolase (MNXR3904_i), EC 3.6.1.-, 3.6.1.19, 3.6.1.8
   H2O + ITP(3-) <-> H(+) + diphosphate(3-) + IMP(2-)  (intracellular)
   Genes: TTE0620

49. IMP 1,2-hydrolase (decyclizing) (MNXR3099_i), EC 2.1.2.3, 3.5.4.10
   IMP(2-) + H2O <-> 5-formamido-1-(5-phospho-D-ribosyl)imidazole-4-carboxamide(2-)  (intracellular)
   Genes: TTE0592

50. 10-Formyltetrahydrofolate:5'-phosphoribosyl-5-amino-4-imidazolecarboxamide formyltransferase (MNXR588_i), EC 2.1.2.3
   10-formyltetrahydrofolate(2-) + 5-amino-1-(5-phospho-D-ribosyl)imidazole-4-carboxamide(2-) <-> 5-formamido-1-(5-phospho-D-ribosyl)imidazole-4-carboxamide(2-) + (6S)-5,6,7,8-tetrahydrofolate  (intracellular)
   Genes: TTE0592 or TTE0591 or TTE2391

51. 5-formaminoimidazole-4-carboxamide-1-beta-D-ribofuranosyl 5'-monophosphate synthetase (MNXR589_i), EC 6.3.4.-
   ATP + 5-amino-1-(5-phospho-D-ribosyl)imidazole-4-carboxamide(2-) + formate <-> 5-formamido-1-(5-phospho-D-ribosyl)imidazole-4-carboxamide(2-) + ADP + phosphate  (intracellular)
   Genes: TTE0592

52. 10-Formyltetrahydrofolate:5'-phosphoribosylglycinamide formyltransferase (MNXR2551_i), EC 2.1.2.2
   H(+) + N(2)-formyl-N(1)-(5-phospho-D-ribosyl)glycinamide(2-) + (6S)-5,6,7,8-tetrahydrofolate <-> 10-formyltetrahydrofolate(2-) + N(1)-(5-phospho-D-ribosyl)glycinamide(1-)  (intracellular)
   Genes: TTE0591 or TTE0592 or TTE2391

53. 5-Phospho-D-ribosylamine:glycine ligase (ADP-forming) (MNXR4421_i), EC 6.3.4.13
   H(+) + N(1)-(5-phospho-D-ribosyl)glycinamide(1-) + ADP + phosphate <-> glycine + ATP + 5-phosphonato-D-ribosylaminium(1-)  (intracellular)
   Genes: TTE0593

54. 5-Formiminotetrahydrofolate:glycine N-formiminotransferase (MNXR6198_i), EC 2.1.2.4
   glycine + 5-formimidoyltetrahydrofolate(2-) <-> N-formimidoylglycine zwitterion + (6S)-5,6,7,8-tetrahydrofolate  (intracellular)
   Genes: TTE0450

55. 5'-Inosinate phosphoribohydrolase (MNXR56494_i), EC 3.2.2.12
   hypoxanthine + D-ribose 5-phosphate <-> IMP(2-) + H2O  (intracellular)
   Genes: TTE2394

56. GMP:diphosphate 5-phospho-alpha-D-ribosyltransferase (MNXR55611_i), EC 2.4.2.22, 2.4.2.7, 2.4.2.8
   guanine + 5-phosphoribosyl diphosphate <-> diphosphate(3-) + GMP(3-)  (intracellular)
   Genes: TTE2394 or TTE1194

57. Guanosine 5'-monophosphate phosphohydrolase (MNXR3882_i), EC 3.1.3.1, 3.1.3.2, 3.1.3.25, 3.1.3.31, 3.1.3.5, 3.1.3.6, 3.6.1.11
   guanosine + phosphate <-> GMP(3-) + H2O  (intracellular)
   Genes: TTE0343 or TTE1338

58. GTP diphosphohydrolase (diphosphate-forming) (MNXR3897_i), EC 3.5.4.25, 3.6.1.19, 3.6.1.55, 3.6.1.8, 3.6.1.9
   H2O + GTP <-> H(+) + diphosphate(3-) + GMP(3-)  (intracellular)
   Genes: TTE0620

59. XTP pyrophosphohydrolase (MNXR3896_i), EC 3.6.1.-, 3.6.1.19
   H(+) + diphosphate(3-) + 5'-xanthylate(2-) <-> XTP(3-) + H2O  (intracellular)
   Genes: TTE0620

60. 2'-Deoxyinosine-5'-triphosphate pyrophosphohydrolase (MNXR55792_i), EC 3.6.1.-, 3.6.1.19
   dITP + H2O <-> H(+) + diphosphate(3-) + dIMP  (intracellular)
   Genes: TTE0620

61. 1-(5'-Phosphoribosyl)-5-amino-4-imidazolecarboxamide:pyrophosphate phosphoribosyltransferase (MNXR54985_i), EC 2.4.2.7
   5-phosphoribosyl diphosphate + 5-amino-4-imidazolecarboxyamide <-> diphosphate(3-) + 5-amino-1-(5-phospho-D-ribosyl)imidazole-4-carboxamide(2-)  (intracellular)
   Genes: TTE1194

62. 1-(5'-Phosphoribosyl)-5-amino-4-(N-succinocarboxamide)-imidazole AMP-lyase (MNXR515_i), EC 4.3.2.2
   (2S)-2-[5-amino-1-(5-O-phosphonato-beta-D-ribosyl)imidazole-4-carboxamido]succinate <-> 5-amino-1-(5-phospho-D-ribosyl)imidazole-4-carboxamide(2-) + fumarate(2-)  (intracellular)
   Genes: TTE1367

63. R02141 (MNXR56288_i), EC 3.5.2.-
   H(+) + 4-ureido-5-imidazole carboxylate <-> 9H-xanthine + H2O  (intracellular)

64. ATP:D-ribose-5-phosphate diphosphotransferase (MNXR55861_i), EC 2.7.6.1
   H(+) + AMP + 5-phosphoribosyl diphosphate <-> ATP + D-ribose 5-phosphate  (intracellular)
   Genes: TTE2571

65. D-Ribose 1,5-phosphomutase (MNXR55844_i), EC 5.4.2.2, 5.4.2.7
   alpha-D-ribose 1-phosphate(2-) <-> D-ribose 5-phosphate  (intracellular)
   Genes: TTE0463 or TTE0731

66. ADP-ribose ribophosphohydrolase (MNXR54983_i), EC 3.6.1.-, 3.6.1.13, 3.6.1.21, 3.6.1.53
   H2O + ADP-D-ribose <-> 2 H(+) + AMP + D-ribose 5-phosphate  (intracellular)
   Genes: TTE1310

67. 1-(5-Phosphoribosyl)-5-amino-4-carboxyimidazole:L-aspartate ligase (ADP-forming) (MNXR4425_i), EC 6.3.2.6
   H(+) + (2S)-2-[5-amino-1-(5-O-phosphonato-beta-D-ribosyl)imidazole-4-carboxamido]succinate + ADP + phosphate <-> ATP + L-aspartate(1-) + 5-amino-1-(5-phosphonato-D-ribosyl)imidazole-4-carboxylate  (intracellular)
   Genes: TTE0588 or MetaCyc_GJEB_1057_MONOMER

68. 5-carboxyamino-1-(5-phospho-D-ribosyl)imidazole carboxymutase (MNXR591_i), EC 5.4.99.18
   5-amino-1-(5-phosphonato-D-ribosyl)imidazole-4-carboxylate <-> 5-carboxylatoamino-1-(5-O-phosphonato-D-ribosyl)imidazole(3-)  (intracellular)
   Genes: TTE0585

69. ATP:ADP phosphatransferase (MNXR883_i), EC 2.4.2.12, 2.7.4.6, 3.6.4.10
   ATP + ADP <-> ATP + ADP  (intracellular)
   Genes: TTE0747 or TTE1815

70. ATP:AMP phosphotransferase (MNXR479_i), EC 2.7.4.3
   AMP + ATP <-> 2 ADP  (intracellular)
   Genes: TTE2271

71. Deoxyinosine:orthophosphate ribosyltransferase (MNXR4527_i), EC 2.4.2.1, 2.4.2.4
   hypoxanthine + 2-deoxy-alpha-D-ribose 1-phosphate(2-) <-> phosphate + 2'-deoxyinosine  (intracellular)
   Genes: TTE1752

72. ATP:IDP phosphotransferase (MNXR55766_i), EC 2.7.4.6
   H(+) + ATP + IDP <-> ITP(3-) + ADP  (intracellular)
   Genes: TTE0747

73. guanosine 3'-diphosphate 5'-triphosphate 5'-phosphohydrolase (MNXR55609_i), EC 3.6.1.11, 3.6.1.40
   2 H(+) + guanosine 3',5'-bis(diphosphate) + phosphate <-> H(+) + guanosine 3'-diphosphate 5'-triphosphate + H2O  (intracellular)
   Genes: TTE2442

74. ATP:GTP 3'-diphosphotransferase (MNXR55610_i), EC 2.7.6.5
   H(+) + AMP + guanosine 3'-diphosphate 5'-triphosphate <-> ATP + GTP  (intracellular)
   Genes: TTE1195

75. 2',3'-Cyclic GMP 3'-nucleotidohydrolase (MNXR37_i), EC 3.1.4.16
   H2O + 2',3'-cyclic GMP <-> H(+) + 3'-GMP  (intracellular)
   Genes: TTE0343

76. 2',3'-Cyclic AMP 3'-nucleotidohydrolase (MNXR36_i), EC 3.1.4.16
   H2O + 2',3'-cyclic AMP <-> H(+) + 3'-AMP  (intracellular)
   Genes: TTE0343

77. ATP:dIDP phosphotransferase (MNXR55758_i), EC 2.7.4.6
   dIDP + ATP <-> dITP + ADP  (intracellular)
   Genes: TTE0747

78. ATP:adenosine 5'-phosphotransferase (MNXR486_i), EC 2.7.1.20, 2.7.1.74
   H(+) + AMP + ADP <-> adenosine + ATP  (intracellular)
   Genes: TTE0343 or TTE1338

79. Adenosine 5'-monophosphate phosphohydrolase (MNXR3880_i), EC 3.1.3.1, 3.1.3.2, 3.1.3.31, 3.1.3.5, 3.1.3.6, 3.6.1.11, 3.6.1.5, 3.6.1.9
   adenosine + phosphate <-> AMP + H2O  (intracellular)
   Genes: TTE0343 or TTE1338

80. Adenosine:phosphate alpha-D-ribosyltransferase (MNXR4522_i), EC 2.4.2.1, 2.4.2.28
   adenosine + phosphate <-> adenine + alpha-D-ribose 1-phosphate(2-)  (intracellular)
   Genes: TTE1752

81. Adenosine ribohydrolase (MNXR56080_i), EC 3.2.2.1, 3.2.2.7, 3.2.2.8
   H2O + adenosine <-> adenine + beta-D-ribose  (intracellular)
   Genes: TTE1752

82. inosine:phosphate alpha-D-ribosyltransferase (MNXR4526_i), EC 2.4.2.1, 2.4.2.15, 2.4.2.44
   hypoxanthine + alpha-D-ribose 1-phosphate(2-) <-> inosine + phosphate  (intracellular)
   Genes: TTE1752

83. guanosine:phosphate alpha-D-ribosyltransferase (MNXR4524_i), EC 2.4.2.1, 2.4.2.15
   guanine + alpha-D-ribose 1-phosphate(2-) <-> guanosine + phosphate  (intracellular)
   Genes: TTE1752

84. ATP phosphohydrolase (MNXR892_i), EC 3.6.3.6
   H2O + ATP <-> H(+) + ADP + phosphate  (intracellular)
   Genes: MetaCyc_GJEB_1086_MONOMER or MetaCyc_GJEB_4319_MONOMER

Genes: TTE1815, TTE0747, TTE2571, TTE0463, TTE0731, TTE2336, MetaCyc_GJEB_4208_MONOMER, TTE0812, TTE0593, TTE0591, TTE0592, TTE2391, TTE0590, TTE1367, TTE0588, MetaCyc_GJEB_1057_MONOMER, TTE1387, TTE1510, TTE2263, TTE2300, TTE2301, TTE1850, TTE0002, TTE0039, TTE0097, TTE0874, TTE0942, TTE1398, TTE1818, MetaCyc_GJEB_1357_MONOMER, TTE2271, TTE2696, TTE0343, TTE1338, TTE1194, MetaCyc_GJEB_2160_MONOMER, TTE1752, TTE0582, TTE0583, TTE2394, TTE1511, TTE2442, TTE1195, TTE0809, TTE0810, TTE0811, TTE0620, TTE1757, TTE1310, TTE0533, TTE0585, TTE0450, MetaCyc_GJEB_1086_MONOMER, MetaCyc_GJEB_4319_MONOMER, MetaCyc_GJEB_1475_MONOMER, MetaCyc_GJEB_2714_MONOMER